Aminoacyl-tRNA biosynthesis in Chlamydia psittaci CP3
Subsystem of Path2Models BMID000000142124, a genome-scale metabolic model of Chlamydia psittaci CP3. It holds 22 reactions and 23 genes.
The model assigns no subsystems; reactions are grouped by the KEGG pathway of their KEGG reaction, so a group may be only a fragment of its pathway. Arrows are two-way because the pipeline did not curate directions.

reaction | equation | compartment | EC | gene rule | PMID
MNXR55425_i: 10-Formyltetrahydrofolate:L-methionyl-tRNA N-formyltransferase | (6S)-5,6,7,8-tetrahydrofolate + N-formylmethionyl-tRNA(fMet) <=> 10-formyltetrahydrofolate(2-) + Met-tRNA(Met) | intracellular | 2.1.2.9 | B711_0110 | -
MNXR48613_i: L-Methionine:tRNAMet ligase (AMP-forming) | H(+) + diphosphate(3-) + AMP + Met-tRNA(Met) <=> ATP + L-methionine zwitterion + tRNA(Met) | intracellular | 6.1.1.10 | B711_0753 | -
MNXR55176_i: L-Cysteine:tRNA(Cys) ligase (AMP-forming) | H(+) + ATP + L-cysteine zwitterion + tRNA(Cys) <=> diphosphate(3-) + AMP + L-cysteinyl-tRNA(Cys) | intracellular | 6.1.1.16 | B711_0956 | -
MNXR48752_i: L-glutamate:tRNA(Glu) ligase (AMP-forming) | ATP + L-glutamate + tRNA(Glu) <=> diphosphate(3-) + AMP + L-glutamyl-tRNA(Glu) | intracellular | 6.1.1.17, 6.1.1.24 | B711_0213 | -
MNXR59559_i: Glu-tRNA(Gln):L-glutamine amido-ligase(ADP-forming) | H2O + ATP + L-glutamine zwitterion + L-glutamyl-tRNA(Glu) <=> 2 H(+) + ADP + L-glutamate + Gln-tRNA(Gln) + phosphate | intracellular | 6.3.5.7 | B711_0342 or B711_0343 or B711_0344 | -
MNXR36000_i: Asp-tRNA(Asn):L-glutamine amido-ligase (ADP-forming) | H2O + ATP + L-glutamine zwitterion + L-aspartyl-tRNA(Asn) <=> 2 H(+) + ADP + L-glutamate + Asn-tRNA(Asn) + phosphate | intracellular | 6.3.5.6 | B711_0342 or B711_0343 or B711_0344 | -
MNXR48610_i: L-Isoleucine:tRNA(Ile) ligase (AMP-forming) | H(+) + diphosphate(3-) + AMP + L-isoleucyl-tRNA(Ile) <=> L-isoleucine zwitterion + ATP + tRNA(Ile) | intracellular | 6.1.1.5 | B711_0767 | -
MNXR48609_i: L-Histidine:tRNA(His) ligase (AMP-forming) | H(+) + diphosphate(3-) + AMP + L-histidyl-tRNA(His) <=> L-histidine zwitterion + ATP + tRNA(His) | intracellular | 6.1.1.21 | B711_0095 | -
MNXR48614_i: L-Phenylalanine:tRNA(Ala) ligase (AMP-forming) | H(+) + diphosphate(3-) + AMP + L-phenylalanyl-tRNA(Phe) <=> ATP + tRNA(Phe) + L-phenylalanine | intracellular | 6.1.1.20 | B711_0174 or B711_0881 | -
MNXR48603_i: L-Arginine:tRNA(Arg) ligase (AMP-forming) | 2 H(+) + diphosphate(3-) + AMP + Arg-tRNA(Arg) <=> ATP + L-argininium(1+) + tRNA(Arg) | intracellular | 6.1.1.19 | B711_0200 | -
MNXR48608_i: glycine:tRNA(Gly) ligase (AMP-forming) | H(+) + diphosphate(3-) + AMP + glycyl-tRNA(Gly) <=> glycine + ATP + tRNA(Gly) | intracellular | 6.1.1.14 | B711_0942 | -
MNXR55086_i: L-Aspartate:tRNA(Asp) ligase (AMP-forming) | ATP + L-aspartate(1-) + tRNA(Asp) <=> diphosphate(3-) + AMP + L-aspartyl-tRNA(Asn) | intracellular | 6.1.1.12, 6.1.1.23 | B711_0096 | -
MNXR48615_i: L-Serine:tRNA(Ser) ligase (AMP-forming) | H(+) + diphosphate(3-) + AMP + L-seryl-tRNA(Ser) <=> ATP + L-serine + tRNA(Ser) | intracellular | 6.1.1.11 | B711_1024 | -
MNXR60695_i: L-serine:tRNASec ligase (AMP-forming) | H(+) + ATP + L-serine + tRNA(Sec) <=> diphosphate(3-) + AMP + L-seryl-tRNA(Sec) | intracellular | 6.1.1.11 | B711_1024 | -
MNXR50045_i: L-Valine:tRNAVal ligase (AMP-forming) | H(+) + diphosphate(3-) + AMP + L-valyl-tRNA(Val) <=> L-valine zwitterion + ATP + tRNA(Val) | intracellular | 6.1.1.9 | B711_0784 | -
MNXR39686_i: L-Alanine:tRNA(Ala) ligase (AMP-forming) | H(+) + diphosphate(3-) + AMP + Ala-tRNA(Ala) <=> ATP + L-alanine zwitterion + tRNA(Ala) | intracellular | 6.1.1.7 | B711_0994 | -
MNXR55679_i: L-Lysine:tRNALys ligase (AMP-forming) | H(+) + ATP + L-lysinium(1+) + MNXM95609 <=> diphosphate(3-) + AMP + L-lysyl-tRNA(Lys) | intracellular | 6.1.1.6 | B711_0957 | -
MNXR48611_i: L-Leucine:tRNA(Leu) ligase (AMP-forming) | H(+) + diphosphate(3-) + AMP + Leu-tRNA(Leu) <=> L-leucine zwitterion + ATP + tRNA(Leu) | intracellular | 6.1.1.4 | B711_0708 | -
MNXR48616_i: L-Threonine:tRNA(Thr) ligase (AMP-forming) | H(+) + diphosphate(3-) + AMP + L-threonyl-tRNA(Thr) <=> L-threonine zwitterion + ATP + tRNA(Thr) | intracellular | 6.1.1.3 | B711_1092 | -
MNXR48617_i: L-Tryptophan -tRNA(Trp) ligase (AMP-forming) | H(+) + diphosphate(3-) + AMP + L-tryptophyl-tRNA(Trp) <=> ATP + tRNA(Trp) + L-tryptophan zwitterion | intracellular | 6.1.1.2 | B711_1097 | -
MNXR39679_i: L-Tyrosine:tRNA(Tyr) ligase (AMP-forming) | H(+) + diphosphate(3-) + AMP + L-tyrosyl-tRNA(Tyr) <=> ATP + L-tyrosine zwitterion + tRNA(Tyr) | intracellular | 6.1.1.1 | B711_0503 | -
MNXR39691_i: L-proline:tRNA(Pro) ligase (AMP-forming) | H(+) + diphosphate(3-) + AMP + L-prolyl-tRNA(Pro) <=> L-proline + ATP + tRNA(Pro) | intracellular | 6.1.1.15 | B711_0281 | -

Genes: B711_0110, B711_0213, B711_0767, B711_0095, B711_0174, B711_0881, B711_0200, B711_0956, B711_0942, B711_0096, B711_1024, B711_0753, B711_0784, B711_0994, B711_0957, B711_0708, B711_1092, B711_1097, B711_0503, B711_0281, B711_0342, B711_0343, B711_0344